Path2Models BMID000000141620: Zeatin biosynthesis
Organism: Streptococcus equi subsp. zooepidemicus
1 reaction and 1 gene.
The model assigns no subsystems; reactions are grouped by the KEGG pathway of their KEGG reaction, so a group may be only a fragment of its pathway. Arrows are two-way because the pipeline did not curate directions.

- Dimethylallyl diphosphate + polynucleotide ⇌ diphosphate(3-) + tRNA containing 6-isopentenyladenosine in the intracellular. delta2-isopentenyl-diphosphate:tRNA isopentenyltransferase (EC 2.5.1.75, 2.5.1.8), encoded by SZO_07130.